KBase model GCF_000011985.1: genome-scale metabolic model of Lactobacillus acidophilus NCFM

The model has 837 reactions, 802 metabolites and 497 genes. Metabolites by compartment: cytosol 720, extracellular space 82.
The model file names no subsystems; reactions are grouped by the subsystem or pathway that their identifiers have in BiGG, VMH, KEGG or MetaCyc, so a group may be only a fragment of its pathway.

Subsystems (reactions, genes):
- Reactions with no subsystem: 203, 156
- Exchange and demand reactions: 84, 0
- Transport: 50, 46
- Purine metabolism: 39, 34
- Glycerophospholipid metabolism: 38, 10
- Pyrimidine metabolism: 34, 34
- Transport, Inner Membrane: 26, 46
- Porphyrin and chlorophyll metabolism: 18, 2
- Glycolysis / Gluconeogenesis: 15, 25
- Glycine, serine and threonine metabolism: 14, 13
- Pentose phosphate pathway: 14, 16
- Phenylalanine, tyrosine and tryptophan biosynthesis: 13, 0
- Pantothenate and CoA biosynthesis: 12, 5
- Cysteine and methionine metabolism: 12, 9
- Ubiquinone and other terpenoid-quinone biosynthesis: 12, 2
- Starch and sucrose metabolism: 11, 13
- Amino sugar and nucleotide sugar metabolism: 10, 9
- Galactose metabolism: 10, 12
- Lysine biosynthesis: 9, 6
- Alanine, aspartate and glutamate metabolism: 9, 7
- Riboflavin metabolism: 9, 1
- Terpenoid backbone biosynthesis: 9, 6
- Histidine metabolism: 9, 0
- Valine, leucine and isoleucine degradation: 8, 2
- Nicotinate and nicotinamide metabolism: 8, 5
- Peptidoglycan biosynthesis: 7, 3
- One carbon pool by folate: 7, 5
- Alternate Carbon Metabolism: 6, 13
- Vitamin B6 metabolism: 6, 3
- Arginine and proline metabolism: 6, 5
- Pyruvate metabolism: 6, 7
- Fatty acid elongation: 6, 1
- Inorganic Ion Transport and Metabolism: 6, 10
- Thiamine metabolism: 6, 3
- Folate biosynthesis: 5, 1
- Oxidative Phosphorylation: 4, 5
- Glyoxylate and dicarboxylate metabolism: 4, 1
- Benzoate degradation: 4, 3
- Carbon fixation in photosynthetic organisms: 3, 4
- Propanoate metabolism: 3, 5
- D-Glutamine and D-glutamate metabolism: 3, 3
- Cofactor and Prosthetic Group Biosynthesis: 3, 1
- Tyrosine metabolism: 3, 0
- Methane metabolism: 2, 2
- Taurine and hypotaurine metabolism: 2, 5
- Fructose and mannose metabolism: 2, 2
- Phenylalanine metabolism: 2, 1
- Fatty Acid Degradation: 2, 1
- Synthesis and degradation of ketone bodies: 2, 1
- Pentose and glucuronate interconversions: 2, 3
- Citric Acid Cycle: 2, 5
- Glutathione metabolism: 2, 2
- D-Alanine metabolism: 2, 1
- Transport, extracellular: 2, 1
- Citrate cycle (TCA cycle): 2, 1
- aerobic respiration I (cytochrome c): 2, 7
- Glycerolipid metabolism: 2, 4
- superpathway of chorismate metabolism: 2, 0
- Phenylpropanoid biosynthesis: 2, 0
- beta-Alanine metabolism: 2, 0
- Valine, leucine and isoleucine biosynthesis: 2, 0
- S-adenosyl-L-methionine cycle I: 1, 2
- (aminomethyl)phosphonate degradation: 1, 1
- Methionine Metabolism: 1, 1
- Cysteine Metabolism: 1, 2
- Transport, Vacuolar: 1, 0
- Purine and Pyrimidine Biosynthesis: 1, 1
- poly(ribitol phosphate) wall teichoic acid biosynthesis I (B. subtilis): 1, 1
- glycerol degradation I: 1, 2
- superpathway of phospholipid biosynthesis I (bacteria): 1, 2
- Peptidoglycan Metabolism: 1, 1
- Lysine degradation: 1, 0
- rubber biosynthesis: 1, 1
- glycerol degradation V: 1, 3
- heterolactic fermentation: 1, 1
- ATP biosynthesis: 1, 5
- Carbohydrates and related molecules: 1, 8
- superpathway of methylglyoxal degradation: 1, 1
- enterobacterial common antigen biosynthesis: 1, 1
- L-methionine salvage from L-homocysteine: 1, 1
- Carbon fixation pathways in prokaryotes: 1, 5
- Channel-type facilitator: 1, 2
- Nucleotide Metabolism: 1, 1
- arsenic detoxification (mammals): 1, 1
- superpathway of histidine, purine, and pyrimidine biosynthesis: 1, 1
- sedoheptulose bisphosphate bypass: 1, 1
- pentose phosphate pathway (oxidative branch) I: 1, 1
- Transport, periplasmatic: 1, 8
- Fatty acid synthesis: 1, 0
- Cofactor Metabolism: 1, 0
- Teichoic acid biosynthesis: 1, 0
- Fatty Acid Metabolism: 1, 0
- L-leucine degradation I: 1, 0
- L-lysine biosynthesis I: 1, 0
- Aminobenzoate degradation: 1, 0
- superpathway of branched chain amino acid biosynthesis: 1, 0
- Fatty acid biosynthesis: 1, 0
- Valine, leucine, and isoleucine metabolism: 1, 0

Biomass reaction GramPositiveBiomass auto biomass: 41.2914 ATP + 0.00793966 NAD + 0.00793966 NADP + 0.00793966 CoA + 0.00793966 FAD + 0.00793966 Pyridoxal phosphate + 0.00793966 S-Adenosyl-L-methionine + 0.261005 L-Glutamate + 0.00793966 Heme + 0.00793966 Mn2+ + 0.409331 Glycine + 0.00793966 Zn2+ + 0.267561 L-Alanine + 0.0424026 GTP + 0.323695 L-Lysine + 0.148326 L-Aspartate + 0.00793966 GSH + 0.00793966 Sulfate + 0.193398 L-Arginine + 0.0261242 CTP + 0.261005 L-Glutamine + 0.216753 L-Serine + 0.00793966 TPP + 0.00793966 Cu2+ + 0.113498 L-Methionine + 0.0282247 UTP + 0.00793966 Ca2+ + 0.0544956 L-Tryptophan + 0.176189 L-Phenylalanine + 41.257 H+ + 0.11104 L-Tyrosine + 0.056954 L-Cysteine + 0.00793966 Tetrahydrofolate + 0.00793966 Cl- + 0.34746 L-Leucine + 0.0175511 dATP + 0.00793966 Putrescine + 0.0819482 L-Histidine + 0.161028 L-Proline + 0.148326 L-Asparagine + 0.00793966 Co2+ + 0.307716 L-Valine + 0.186842 L-Threonine + 0.00793966 Calomide + 0.00793966 10-Formyltetrahydrofolate + 0.00793966 K+ + 0.00793966 Riboflavin + 0.00932654 dGTP + 0.00793966 Mg + 0.00793966 Spermidine + 0.270429 L-Isoleucine + 0.00793966 5-Methyltetrahydrofolate + 0.00932654 dCTP + 0.0175511 TTP + 0.00793966 Siroheme + 0.00180606 Bactoprenyl diphosphate + 0.00793966 Fe2+ + 0.00793966 fe3 + 0.00180606 tcam + 0.00793966 ACP + 0.00793966 2-Demethylmenaquinone 8 + 0.00793966 Menaquinone 8 + 0.00858713 phosphatidylethanolamine dioctadecanoyl + 0.00858713 Phosphatidylglycerol dioctadecanoyl + 0.00793966 Ubiquinone-8 + 0.00180606 Peptidoglycan polymer (n subunits) + 0.00180606 glycerol teichoic acid (n=45), linked, unsubstituted + 0.00180606 glycerol teichoic acid (n=45), linked, D-ala substituted + 0.00180606 glycerol teichoic acid (n=45), linked, glucose substituted + 0.00858713 Diisoheptadecanoylphosphatidylethanolamine + 0.00858713 Dianteisoheptadecanoylphosphatidylethanolamine + 0.00858713 Diisoheptadecanoylphosphatidylglycerol + 0.00858713 Dianteisoheptadecanoylphosphatidylglycerol + 0.00180606 Stearoyllipoteichoic acid (n=24), linked, unsubstituted + 0.00180606 Isoheptadecanoyllipoteichoic acid (n=24), linked, unsubstituted + 0.00180606 Anteisoheptadecanoyllipoteichoic acid (n=24), linked, unsubstituted + 0.00180606 Stearoyllipoteichoic acid (n=24), linked, glucose substituted + 0.00180606 Isoheptadecanoyllipoteichoic acid (n=24), linked, glucose substituted + 0.00180606 Anteisoheptadecanoyllipoteichoic acid (n=24), linked, glucose substituted + 0.00180606 Stearoyllipoteichoic acid (n=24), linked, N-acetyl-D-glucosamine + 0.00180606 Isoheptadecanoyllipoteichoic acid (n=24), linked, N-acetyl-D-glucosamine + 0.00180606 Anteisoheptadecanoyllipoteichoic acid (n=24), linked, N-acetyl-D-glucosamine + 0.00180606 Stearoyllipoteichoic acid (n=24), linked, D-alanine substituted + 0.00180606 Isoheptadecanoyllipoteichoic acid (n=24), linked, D-alanine substituted + 0.00180606 Anteisoheptadecanoyllipoteichoic acid (n=24), linked, D-alanine substituted + 0.00858713 Stearoylcardiolipin (B. subtilis) + 0.00858713 Isoheptadecanoylcardiolipin (B. subtilis) + 0.00858713 Anteisoheptadecanoylcardiolipin (B. subtilis) + Protein biosynthesis + DNA replication + RNA transcription => 45.354 H2O + 41.257 ADP + 41.2491 Phosphate + 0.184902 PPi + 0.00793966 Dimethylbenzimidazole + 0.00793966 Cobinamide + Biomass + 0.00793966 apo-ACP + 0.00722423 Peptidoglycan polymer (n-1 subunits)